D-Glutamine and D-glutamate metabolism in Bacillus amyloliquefaciens (strain ATCC 23350 / DSM 7 / BCRC 11601 / NBRC 15535 / NRRL B-14393)
Subsystem of Path2Models BMID000000141867, a genome-scale metabolic model of Bacillus amyloliquefaciens (strain ATCC 23350 / DSM 7 / BCRC 11601 / NBRC 15535 / NRRL B-14393). It holds 7 reactions and 12 genes.
The model assigns no subsystems; reactions are grouped by the KEGG pathway of their KEGG reaction, so a group may be only a fragment of its pathway. Arrows are two-way because the pipeline did not curate directions.

1. L-Glutamine amidohydrolase, EC 1.4.1.13, 1.4.7.1, 3.5.1.2, 3.5.1.38, 4.3.3.6, 6.3.5.4, 6.3.5.5
   H2O + L-glutamine zwitterion ⇌ NH4(+) + L-glutamate  (intracellular)
   Genes: BAMF_0222 or BAMF_1557 or BAMF_1815

2. L-glutamate:NAD+ oxidoreductase (deaminating), EC 1.4.1.2, 1.4.1.3, 1.4.1.4
   H2O + NAD(+) + L-glutamate ⇌ H(+) + NADH(2-) + NH4(+) + 2-oxoglutarate  (intracellular)
   Genes: BAMF_2197 or BAMF_3614 or BAMF_1050 or BAMF_1950 or BAMF_1951 or BAMF_2137

3. L-Glutamate:NADP+ oxidoreductase (deaminating), EC 1.4.1.13, 1.4.1.2, 1.4.1.3, 1.4.1.4
   H2O + NADP(+) + L-glutamate ⇌ H(+) + NH4(+) + 2-oxoglutarate + NADPH  (intracellular)
   Genes: BAMF_1050 or BAMF_1950 or BAMF_1951 or BAMF_2137 or BAMF_2197 or BAMF_3614

4. D-Glutamine amidohydrolase, EC 3.5.1.2, 3.5.1.35, 3.5.1.38
   NH4(+) + D-glutamate ⇌ D-glutamine + H2O  (intracellular)
   Genes: BAMF_0222 or BAMF_1557

5. glutamate racemase, EC 5.1.1.3
   L-glutamate ⇌ D-glutamate  (intracellular)
   Genes: BAMF_2645

6. UDP-N-acetylmuramoyl-L-alanine:D-glutamate ligase(ADP-forming), EC 6.3.2.9
   H(+) + ADP + phosphate + UDP-N-acetylmuramoyl-L-alanyl-D-glutamate(4-) ⇌ UDP-N-acetylmuramoyl-L-alaninate(3-) + ATP + D-glutamate  (intracellular)
   Genes: BAMF_1594

7. UDP-N-acetylmuramate:L-alanine ligase (ADP-forming), EC 6.3.2.8
   H(+) + UDP-N-acetylmuramoyl-L-alaninate(3-) + ADP + phosphate ⇌ ATP + L-alanine zwitterion + UDP-N-acetyl-alpha-D-muramate  (intracellular)
   Genes: BAMF_2779

Genes: BAMF_2197, BAMF_3614, BAMF_1050, BAMF_1950, BAMF_1951, BAMF_2137, BAMF_0222, BAMF_1557, BAMF_1815, BAMF_2779, BAMF_1594, BAMF_2645